Pyruvate metabolism in an organism or community that the file does not name
Subsystem of ModelinRefCondition_gdp_c (bgoli/cbmpy-dev), a genome-scale metabolic model of an organism or community that the file does not name. It holds 5 reactions.
The model file names no subsystems; reactions are grouped by the subsystem or pathway that their identifiers have in BiGG, VMH, KEGG or MetaCyc, so a group may be only a fragment of its pathway.

1. D-Lactaldehyde_NAD+ oxidoreductase (glutathione-formylating)
   NAD+ + Reduced glutathione + D-Lactaldehyde <-> H+ + NADH + (R)-S-Lactoylglutathione  (cytosol)

2. D-lactate dehydrogenase, EC 1.1.1.28
   NAD+ + D-Lactate <-> H+ + NADH + Pyruvate  (cytosol)

3. acetate kinase, EC 2.7.2.1, 2.7.2.15
   ATP + Acetate <-> ADP + Acetyl phosphate  (cytosol)

4. phosphotransacetylase, EC 2.3.1.8
   Acetyl-CoA + Phosphate <-> CoA + Acetyl phosphate  (cytosol)

5. acetyl-CoA synthetase, EC 6.2.1.1
   ATP + CoA + Acetate -> Diphosphate + Acetyl-CoA + AMP  (cytosol)